One subsystem of Path2Models BMID000000141657, a genome-scale metabolic model of Clostridium botulinum (strain Alaska E43 / Type E3): 1 reaction and 4 genes.
The model assigns no subsystems; reactions are grouped by the KEGG pathway of their KEGG reaction, so a group may be only a fragment of its pathway. Arrows are two-way because the pipeline did not curate directions.

1. R08034, EC 1.12.7.2, 1.12.99.6, 1.2.7.1, 1.2.7.4, 1.2.99.2, 2.1.1.245
   2,4-Diamino-6-nitrotoluene <-> 2,4-Diamino-6-hydroxylaminotoluene  (intracellular)
   Genes: CLH_0599 or CLH_3081 or CLH_1595 or CLH_1596

Genes: CLH_0599, CLH_3081, CLH_1595, CLH_1596

Subsystem: Nitrotoluene degradation